AGORA2 Bacillus cereus BAG4O 1: Glycerophospholipid metabolism (part 2 of 2)
Organism: Bacillus cereus BAG4O 1
203 reactions and 93 genes.

101. isotetradecanoyl-glycerol-3-phosphate O-acyltransferase, EC 2.3.1.15
   Glycerol 3-phosphate + proton + fa1coa,Iso-C14:0 CoA Isotetradecanoyl-CoA => 1-isotetradecanoyl-sn-glycerol 3-phosphate (12-methyl-tridecanoyl, iso-C14) + Coenzyme A  (cytosol)
   Genes: (WP_000610871.1 or WP_000258974.1) or (IE7_RS18760 and IE7_RS17555)
   MetaNetX MNXR28664

102. isotetradecanoyl-1-acylglycerol-3-phosphate O-acyltransferase, EC 2.3.1.51
   1-isotetradecanoyl-sn-glycerol 3-phosphate (12-methyl-tridecanoyl, iso-C14) + fa1coa,Iso-C14:0 CoA Isotetradecanoyl-CoA => Coenzyme A + proton + 1,2-diisotetradecanoyl-sn-glycerol 3-phosphate (12-methyl-tridecanoyl, iso-C14)  (cytosol)
   Genes: WP_000616577.1 or IE7_RS10010 or IE7_RS00620 or WP_000277780.1
   MetaNetX MNXR28673

103. isotetradecanoyl-phosphatidate cytidylyltransferase, EC 2.7.7.41
   CTP + proton + 1,2-diisotetradecanoyl-sn-glycerol 3-phosphate (12-methyl-tridecanoyl, iso-C14) => CDP-1,2-diisotetradecanoylglycerol (12-methyl-tridecanoyl, iso-C14) + Diphosphate  (cytosol)
   Genes: IE7_RS18605 or WP_000813591.1
   MetaNetX MNXR80503

104. isotetradecanoyl-CDPdiacylglycerolsn-glycerol-3-phosphate 3-phosphatidyltransferase, EC 2.7.8.5
   CDP-1,2-diisotetradecanoylglycerol (12-methyl-tridecanoyl, iso-C14) + Glycerol 3-phosphate => CMP + proton + Phosphatidylglycerophosphate (12-methyltridecanoyl, iso-C14)  (cytosol)
   Genes: IE7_RS18405 or WP_001052967.1
   MetaNetX MNXR28718

105. isotetradecanoyl-Phosphatidylglycerophosphate phosphohydrolase, EC 3.1.3.27
   Water + Phosphatidylglycerophosphate (12-methyltridecanoyl, iso-C14) => Phosphatidylglycerol (12-methyltridecanoyl, iso-C14) + hydrogenphosphate  (cytosol)
   Genes: WP_000665094.1 or (IE7_RS05875 or IE7_RS23315 or IE7_RS10330)
   MetaNetX MNXR28724

106. isotetradecanoyl-CDPdiacylglycerol-serine O-phosphatidyltransferase, EC 2.7.8.8
   CDP-1,2-diisotetradecanoylglycerol (12-methyl-tridecanoyl, iso-C14) + L-serine => CMP + proton + Phosphatidylserine (12-methyl-tridecanoyl, iso-C14)  (cytosol)
   Genes: WP_000483080.1 or IE7_RS16635 or WP_000285417.1 or WP_043328708.1 or IE7_RS04430 or IE7_RS06515
   MetaNetX MNXR28685

107. isotetradecanoyl-phosphatidylserine decarboxylase, EC 4.1.1.65
   proton + Phosphatidylserine (12-methyl-tridecanoyl, iso-C14) => Carbon dioxide + Phosphatidylethanolamine (12-methyl-tridecanoyl, iso-C14)  (cytosol)
   Genes: IE7_RS21220 or WP_001255009.1
   MetaNetX MNXR28691

108. isopentadecanoyl-glycerol-3-phosphate O-acyltransferase, EC 2.3.1.15
   Glycerol 3-phosphate + proton + fa3coa,Iso-C15:0 CoA Isopentadecanoyl-CoA => 1-isopentadecanoyl-sn-glycerol 3-phosphate (13-methyl-tetradecanoyl, iso-C15) + Coenzyme A  (cytosol)
   Genes: (WP_000610871.1 or WP_000258974.1) or (IE7_RS18760 and IE7_RS17555)
   MetaNetX MNXR28665

109. isopentadecanoyl-1-acylglycerol-3-phosphate O-acyltransferase, EC 2.3.1.51
   1-isopentadecanoyl-sn-glycerol 3-phosphate (13-methyl-tetradecanoyl, iso-C15) + fa3coa,Iso-C15:0 CoA Isopentadecanoyl-CoA => Coenzyme A + proton + 1,2-diisopentadecanoyl-sn-glycerol 3-phosphate (13-methyl-tetradecanoyl, iso-C15)  (cytosol)
   Genes: IE7_RS00620 or WP_000277780.1 or WP_000616577.1 or IE7_RS10010
   MetaNetX MNXR28674

110. isopentadecanoyl-phosphatidate cytidylyltransferase, EC 2.7.7.41
   CTP + proton + 1,2-diisopentadecanoyl-sn-glycerol 3-phosphate (13-methyl-tetradecanoyl, iso-C15) => CDP-1,2-diisopentadecanoylglycerol (13-methyl-tetradecanoyl, iso-C15) + Diphosphate  (cytosol)
   Genes: WP_000813591.1 or IE7_RS18605
   MetaNetX MNXR80504

111. isopentadecanoyl-CDPdiacylglycerolsn-glycerol-3-phosphate 3-phosphatidyltransferase, EC 2.7.8.5
   CDP-1,2-diisopentadecanoylglycerol (13-methyl-tetradecanoyl, iso-C15) + Glycerol 3-phosphate => CMP + proton + Phosphatidylglycerophosphate (13-methyltetradecanoyl, iso-C15)  (cytosol)
   Genes: IE7_RS18405 or WP_001052967.1
   MetaNetX MNXR28719

112. isopentadecanoyl-Phosphatidylglycerophosphate phosphohydrolase, EC 3.1.3.27
   Water + Phosphatidylglycerophosphate (13-methyltetradecanoyl, iso-C15) => Phosphatidylglycerol (13-methyltetradecanoyl, iso-C15) + hydrogenphosphate  (cytosol)
   Genes: WP_000665094.1 or (IE7_RS05875 or IE7_RS10330 or IE7_RS23315)
   MetaNetX MNXR28725

113. isopentadecanoyl-CDPdiacylglycerol-serine O-phosphatidyltransferase, EC 2.7.8.8
   CDP-1,2-diisopentadecanoylglycerol (13-methyl-tetradecanoyl, iso-C15) + L-serine => CMP + proton + Phosphatidylserine (13-methyl-tetradecanoyl, iso-C15)  (cytosol)
   Genes: IE7_RS04430 or WP_043328708.1 or WP_000285417.1 or WP_000483080.1 or IE7_RS16635 or IE7_RS06515
   MetaNetX MNXR28686

114. isopentadecanoyl-phosphatidylserine decarboxylase, EC 4.1.1.65
   proton + Phosphatidylserine (13-methyl-tetradecanoyl, iso-C15) => Carbon dioxide + Phosphatidylethanolamine (13-methyl-tetradecanoyl, iso-C15)  (cytosol)
   Genes: IE7_RS21220 or WP_001255009.1
   MetaNetX MNXR28692

115. isohexadecanoyl-glycerol-3-phosphate O-acyltransferase, EC 2.3.1.15
   Glycerol 3-phosphate + proton + fa6coa,Iso-C16:0 CoA Isohexadecanoyl-CoA => 1-isohexadecanoyl-sn-glycerol 3-phosphate (14-methyl-pentadecanoyl, iso-C16) + Coenzyme A  (cytosol)
   Genes: (WP_000258974.1 or WP_000610871.1) or (IE7_RS18760 and IE7_RS17555)
   MetaNetX MNXR28667

116. isohexadecanoyl-1-acylglycerol-3-phosphate O-acyltransferase, EC 2.3.1.51
   1-isohexadecanoyl-sn-glycerol 3-phosphate (14-methyl-pentadecanoyl, iso-C16) + fa6coa,Iso-C16:0 CoA Isohexadecanoyl-CoA => Coenzyme A + proton + 1,2-diisohexadecanoyl-sn-glycerol 3-phosphate (14-methyl-pentadecanoyl, iso-C16)  (cytosol)
   Genes: WP_000277780.1 or IE7_RS00620 or IE7_RS10010 or WP_000616577.1
   MetaNetX MNXR28676

117. isohexadecanoyl-phosphatidate cytidylyltransferase, EC 2.7.7.41
   CTP + proton + 1,2-diisohexadecanoyl-sn-glycerol 3-phosphate (14-methyl-pentadecanoyl, iso-C16) => CDP-1,2-diisohexadecanoylglycerol (14-methyl-pentadecanoyl, iso-C16) + Diphosphate  (cytosol)
   Genes: IE7_RS18605 or WP_000813591.1
   MetaNetX MNXR80506

118. isohexadecanoyl-CDPdiacylglycerolsn-glycerol-3-phosphate 3-phosphatidyltransferase, EC 2.7.8.5
   CDP-1,2-diisohexadecanoylglycerol (14-methyl-pentadecanoyl, iso-C16) + Glycerol 3-phosphate => CMP + proton + Phosphatidylglycerophosphate (14-methylpentadecanoyl, iso-C16)  (cytosol)
   Genes: WP_001052967.1 or IE7_RS18405
   MetaNetX MNXR28721

119. isohexadecanoyl-Phosphatidylglycerophosphate phosphohydrolase, EC 3.1.3.27
   Water + Phosphatidylglycerophosphate (14-methylpentadecanoyl, iso-C16) => Phosphatidylglycerol (14-methylpentadecanoyl, iso-C16) + hydrogenphosphate  (cytosol)
   Genes: WP_000665094.1 or (IE7_RS10330 or IE7_RS23315 or IE7_RS05875)
   MetaNetX MNXR28727

120. isohexadecanoyl-CDPdiacylglycerol-serine O-phosphatidyltransferase, EC 2.7.8.8
   CDP-1,2-diisohexadecanoylglycerol (14-methyl-pentadecanoyl, iso-C16) + L-serine => CMP + proton + Phosphatidylserine (14-methyl-pentadecanoyl, iso-C16)  (cytosol)
   Genes: IE7_RS04430 or WP_043328708.1 or WP_000483080.1 or IE7_RS16635 or WP_000285417.1 or IE7_RS06515
   MetaNetX MNXR28688

121. isohexadecanoyl-phosphatidylserine decarboxylase, EC 4.1.1.65
   proton + Phosphatidylserine (14-methyl-pentadecanoyl, iso-C16) => Carbon dioxide + Phosphatidylethanolamine (14-methyl-pentadecanoyl, iso-C16)  (cytosol)
   Genes: IE7_RS21220 or WP_001255009.1
   MetaNetX MNXR28694

122. isoheptadecanoyl-glycerol-3-phosphate O-acyltransferase, EC 2.3.1.15
   Glycerol 3-phosphate + fa11coa, Iso-C17:0 CoA Isoheptadecanoyl-CoA => 1-isoheptadecanoyl-sn-glycerol 3-phosphate (15-methyl-hexadecanoyl, iso-C17) + Coenzyme A  (cytosol)
   Genes: (WP_000258974.1 or WP_000610871.1) or (IE7_RS17555 and IE7_RS18760)
   MetaNetX MNXR28662

123. isoheptadecanoyl-1-acylglycerol-3-phosphate O-acyltransferase, EC 2.3.1.51
   1-isoheptadecanoyl-sn-glycerol 3-phosphate (15-methyl-hexadecanoyl, iso-C17) + fa11coa, Iso-C17:0 CoA Isoheptadecanoyl-CoA => Coenzyme A + 1,2-diisoheptadecanoyl-sn-glycerol 3-phosphate (15-methyl-hexadecanoyl, iso-C17)  (cytosol)
   Genes: WP_000616577.1 or IE7_RS10010 or IE7_RS00620 or WP_000277780.1
   MetaNetX MNXR28672

124. isoheptadecanoyl-phosphatidate cytidylyltransferase, EC 2.7.7.41
   CTP + proton + 1,2-diisoheptadecanoyl-sn-glycerol 3-phosphate (15-methyl-hexadecanoyl, iso-C17) => CDP-1,2-diisoheptadecanoylglycerol (15-methyl-hexadecanoyl, iso-C17) + Diphosphate  (cytosol)
   Genes: WP_000813591.1 or IE7_RS18605
   MetaNetX MNXR80501

125. isoheptadecanoyl-CDPdiacylglycerolsn-glycerol-3-phosphate 3-phosphatidyltransferase, EC 2.7.8.5
   CDP-1,2-diisoheptadecanoylglycerol (15-methyl-hexadecanoyl, iso-C17) + Glycerol 3-phosphate => CMP + proton + Phosphatidylglycerophosphate (15-methyl-hexadecanoyl, iso-C17)  (cytosol)
   Genes: WP_001052967.1 or IE7_RS18405
   MetaNetX MNXR28716

126. isoheptadecanoyl-Phosphatidylglycerophosphate phosphohydrolase, EC 3.1.3.27
   Water + Phosphatidylglycerophosphate (15-methyl-hexadecanoyl, iso-C17) => Phosphatidylglycerol (15-methyl-hexadecanoyl, iso-C17) + hydrogenphosphate  (cytosol)
   Genes: WP_000665094.1 or (IE7_RS05875 or IE7_RS10330 or IE7_RS23315)
   MetaNetX MNXR28722

127. isoheptadecanoyl-CDPdiacylglycerol-serine O-phosphatidyltransferase, EC 2.7.8.8
   CDP-1,2-diisoheptadecanoylglycerol (15-methyl-hexadecanoyl, iso-C17) + L-serine => CMP + proton + Phosphatidylserine (15-methyl-hexadecanoyl, iso-C17)  (cytosol)
   Genes: IE7_RS06515 or WP_000285417.1 or WP_000483080.1 or IE7_RS16635 or WP_043328708.1 or IE7_RS04430
   MetaNetX MNXR28683

128. isoheptadecanoyl-phosphatidylserine decarboxylase, EC 4.1.1.65
   proton + Phosphatidylserine (15-methyl-hexadecanoyl, iso-C17) => Carbon dioxide + Phosphatidylethanolamine (15-methyl-hexadecanoyl, iso-C17)  (cytosol)
   Genes: WP_001255009.1 or IE7_RS21220
   MetaNetX MNXR28689

129. isoheptadecanoyl-phosphatidic acid phosphatase, EC 3.1.3.4
   Water + 1,2-diisoheptadecanoyl-sn-glycerol 3-phosphate (15-methyl-hexadecanoyl, iso-C17) => 1,2-Diisoheptadecanoyl-sn-glycerol + hydrogenphosphate  (cytosol)
   MetaNetX MNXR28695

130. isoheptadecanoyl-Diacylglycerol kinase, EC 2.7.1.107
   1,2-Diisoheptadecanoyl-sn-glycerol + ATP => ADP + proton + 1,2-diisoheptadecanoyl-sn-glycerol 3-phosphate (15-methyl-hexadecanoyl, iso-C17)  (cytosol)
   Genes: WP_000085764.1 or IE7_RS21030 or WP_000715469.1 or WP_000977679.1
   MetaNetX MNXR28710

131. glycerol-3-phosphate cytidylyltransferase, EC 2.7.7.39
   CTP + Glycerol 3-phosphate + proton => CDPglycerol + Diphosphate  (cytosol)
   MetaNetX MNXR99874

132. Glycerol-3-Phosphate Dehydrogenase (NAD), EC 1.1.1.94
   Glycerol 3-phosphate + Nicotinamide adenine dinucleotide <=> Dihydroxyacetone phosphate + proton + Nicotinamide adenine dinucleotide - reduced  (cytosol)
   Genes: IE7_RS06960 or IE7_RS06960
   MetaNetX MNXR2438

133. Alkaline Phosphatase, EC 3.1.3.1
   Dihydroxyacetone phosphate + Water => glycerone + hydrogenphosphate  (cytosol)
   Genes: IE7_RS21260 or WP_000434879.1 or WP_000750565.1 or WP_000880691.1 or WP_000935928.1 or WP_000437066.1 or WP_000418919.1 or WP_000347517.1 or WP_000454754.1 or IE7_RS14245 or WP_000714912.1
   MetaNetX MNXR662

134. Acyl-CoA:glycerone-phosphate O-acyltransferase
   Acyl coenzyme A + Dihydroxyacetone phosphate <=> 1-acylglycerone 3-phosphate(2-) + Coenzyme A + proton  (cytosol)
   Genes: IE7_RS26435 or WP_001121538.1

135. glycerol-3-phosphate dehydrogenase (NADP), EC 1.1.1.94
   Glycerol 3-phosphate + Nicotinamide adenine dinucleotide phosphate => Dihydroxyacetone phosphate + proton + Nicotinamide adenine dinucleotide phosphate - reduced  (cytosol)
   Genes: IE7_RS06960 or IE7_RS06960
   Rhea 11099; KEGG R00844; MetaNetX MNXR99877

136. glycerol-3-phosphate dehydrogenase (ubiquinone-8), EC 1.1.99.5
   Glycerol 3-phosphate + Ubiquinone-8 => Dihydroxyacetone phosphate + Ubiquinol-8  (cytosol)
   Genes: WP_000672831.1 or WP_000161761.1
   MetaNetX MNXR69074

137. glycerol-3-phosphate dehydrogenase (menaquinone-8), EC 1.1.99.5
   Glycerol 3-phosphate + Menaquinone 8 => Dihydroxyacetone phosphate + Menaquinol 8  (cytosol)
   Genes: IE7_RS04730
   MetaNetX MNXR26706

138. glycerol-3-phosphate dehydrogenase (demethylmenaquinone-8), EC 1.1.99.5
   2-Demethylmenaquinone 8 + Glycerol 3-phosphate => 2-Demethylmenaquinol 8 + Dihydroxyacetone phosphate  (cytosol)
   Genes: IE7_RS04730
   MetaNetX MNXR69075

139. glycerol 3 phosphate dehydrogenase FAD irreversible
   Flavin adenine dinucleotide oxidized + Glycerol 3-phosphate => Dihydroxyacetone phosphate + Flavin adenine dinucleotide reduced  (cytosol)
   Genes: IE7_RS04730 or (WP_000672831.1 or WP_000161761.1)

140. Phosphatidylserine syntase (n-C14:0), EC 2.7.8.8
   CDP-1,2-ditetradecanoylglycerol + L-serine => CMP + proton + phosphatidylserine (ditetradecanoyl, n-C14:0)  (cytosol)
   Genes: IE7_RS04430 or WP_043328708.1 or WP_000285417.1 or WP_000483080.1 or IE7_RS16635 or IE7_RS06515
   MetaNetX MNXR69813

141. Phosphatidylserine decarboxylase (n-C14:0), EC 4.1.1.65
   proton + phosphatidylserine (ditetradecanoyl, n-C14:0) => Carbon dioxide + phosphatidylethanolamine (ditetradecanoyl, n-C14:0)  (cytosol)
   Genes: WP_001255009.1 or IE7_RS21220
   MetaNetX MNXR69802

142. anteisopentadecanoyl-UDP-glucosyltransferase (monoglucosyl)
   1,2-Dianteisopentadecanoyl-sn-glycerol + UDPglucose <=> proton + Monoglucosyl-1,2 dianteisopentadecanoylglycerol + UDP  (cytosol)
   Genes: IE7_RS01950
   MetaNetX MNXR80532

143. anteisopentadecanoyl-UDP-glucosyltransferase (diglucosyl)
   Monoglucosyl-1,2 dianteisopentadecanoylglycerol + UDPglucose <=> Diglucosyl-1,2 dianteisopentadecanoylglycerol + proton + UDP  (cytosol)
   Genes: IE7_RS01950
   MetaNetX MNXR80523

144. apolipoprotein N acyl transferase, EC 2.3.1.-
   Acetyl-CoA + Water + 2,3,4,5-Tetrahydrodipicolinate <=> N Acetyl L 2 amino 6 oxopimelate + Coenzyme A  (cytosol)
   Genes: 1053185.3.3917.peg
   MetaNetX MNXR7835

145. 6-carboxyhexanoate-CoA ligase, EC 6.2.1.14
   ATP + Coenzyme A + Pimelate => AMP + Pimeloyl-CoA + Diphosphate  (cytosol)
   MetaNetX MNXR1141

146. CTP:D-fructose-6-phosphate 1-phosphotransferase
   CTP + D-Fructose 6-phosphate <=> CDP + D-Fructose 1,6-bisphosphate + proton  (cytosol)
   Genes: IE7_RS26925 or WP_000148218.1 or IE7_RS26920

147. 1,2-Diacyl-3-beta-D-galactosyl-sn-glycerol acylhydrolase
   D-Galactosyldiacylglycerol + 2 Water <=> Galactosylglycerol + 2 R total + 2 proton  (cytosol)
   Genes: IE7_RS12125

148. diacylglycerol kinase (n-C12:0), EC 2.7.1.107
   1,2-Diacyl-sn-glycerol (didodecanoyl, n-C12:0) + ATP => ADP + proton + 1,2-didodecanoyl-sn-glycerol 3-phosphate  (cytosol)
   Genes: IE7_RS21030 or WP_000085764.1 or WP_000977679.1 or WP_000715469.1
   MetaNetX MNXR94179

149. diacylglycerol kinase (n-C14:0), EC 2.7.1.107
   1,2-Diacyl-sn-glycerol (ditetradecanoyl, n-C14:0) + ATP => ADP + proton + 1,2-ditetradecanoyl-sn-glycerol 3-phosphate  (cytosol)
   Genes: WP_000977679.1 or WP_000715469.1 or IE7_RS21030 or WP_000085764.1
   MetaNetX MNXR94180

150. diacylglycerol kinase (n-C14:1), EC 2.7.1.107
   1,2-Diacyl-sn-glycerol (ditetradec-7-enoyl, n-C14:1) + ATP => ADP + proton + 1,2-ditetradec-7-enoyl-sn-glycerol 3-phosphate  (cytosol)
   Genes: IE7_RS21030 or WP_000085764.1 or WP_000977679.1 or WP_000715469.1
   MetaNetX MNXR94181

151. diacylglycerol kinase (n-C16:0), EC 2.7.1.107
   1,2-Diacyl-sn-glycerol (dihexadecanoyl, n-C16:0) + ATP => ADP + proton + 1,2-dihexadecanoyl-sn-glycerol 3-phosphate  (cytosol)
   Genes: WP_000715469.1 or WP_000977679.1 or WP_000085764.1 or IE7_RS21030
   MetaNetX MNXR82117

152. diacylglycerol kinase (n-C16:1), EC 2.7.1.107
   1,2-Diacyl-sn-glycerol (dihexadec-9-enoyl, n-C16:1) + ATP => ADP + proton + 1,2-dihexadec-9-enoyl-sn-glycerol 3-phosphate  (cytosol)
   Genes: IE7_RS21030 or WP_000085764.1 or WP_000977679.1 or WP_000715469.1
   MetaNetX MNXR94182

153. diacylglycerol kinase (n-C18:1), EC 2.7.1.107
   1,2-Diacyl-sn-glycerol (dioctadec-11-enoyl, n-C18:1) + ATP => ADP + proton + 1,2-dioctadec-11-enoyl-sn-glycerol 3-phosphate  (cytosol)
   Genes: WP_000085764.1 or IE7_RS21030 or WP_000715469.1 or WP_000977679.1
   MetaNetX MNXR94184

154. Ethanolamine-Phosphate Cytidylyltransferase, EC 2.7.7.14
   (2-Aminoethyl)phosphonate + CTP + proton => CMP-2-aminoethylphosphonate + Diphosphate  (cytosol)
   Genes: IE7_RS21190

155. Glycerophosphodiester Phosphodiesterase (Glycerophosphocholine), EC 3.1.4.2, 3.1.4.46
   sn-Glycero-3-phosphocholine + Water => Choline + Glycerol 3-phosphate + proton  (cytosol)
   Genes: (IE7_RS20385 or IE7_RS02435 or WP_001226363.1 or WP_000725661.1 or WP_001164706.1 or IE7_RS26280) or (IE7_RS16560 or IE7_RS12690)
   Rhea 16064; KEGG R01030; MetaNetX MNXR100410

156. Choline dehydrogenase (NADP)
   Choline + Nicotinamide adenine dinucleotide phosphate <=> betaine aldehyde + proton + Nicotinamide adenine dinucleotide phosphate - reduced  (cytosol)
   Genes: WP_000901737.1 or IE7_RS28035 or WP_000644547.1 or WP_001158663.1 or IE7_RS10135 or IE7_RS12620 or WP_000645266.1 or IE7_RS21380

157. Phosphatidylcholine:Sterol O-Acyltransferase, EC 2.3.1.43
   cholesterol + Phosphatidylcholine => lysophosphatidylcholine + cholesterol ester  (cytosol)
   Genes: WP_001077289.1 or IE7_RS20115
   Rhea 21207; KEGG R02114

158. Lysolecithin 2,3-acylmutase
   2-Acyl-Sn-Glycero-3-Phosphocholine <=> lysophosphatidylcholine  (cytosol)
   Genes: IE7_RS00440 or WP_000521476.1

159. Lysoplasmalogen Ethanolamine Phosphohydrolase, EC 3.1.4.38
   1-(1-Alkenyl)-Sn-Glycero-3-Phosphoethanolamine + Water => 1-(1-Alkenyl)-Sn-Glycerol + O-phosphonatoethanaminium(1-) + proton  (cytosol)
   Genes: WP_000676789.1
   Rhea 36202; KEGG R07380

160. Phosphoethanolamine Cytidyltransferase, EC 2.7.7.14
   CTP + O-phosphonatoethanaminium(1-) + proton => CDP-ethanolamine(1-) + Diphosphate  (cytosol)
   Genes: IE7_RS21190
   Rhea 24595; KEGG R02038; MetaNetX MNXR102498

161. Alkyl Acylglycerol Phosphoethanolamine Transferase
   1-alkyl 2-acylglycerol + CDP-ethanolamine(1-) + proton => 1-alkyl 2-acylglycerol 3-phosphoethanolamine + CMP + Water  (cytosol)
   Genes: IE7_RS19060 or WP_000893060.1

162. anteisopentadecanoyl-Diacylglycerol kinase, EC 2.7.1.107
   1,2-Dianteisopentadecanoyl-sn-glycerol + ATP => ADP + proton + 1,2-dianteisopentadecanoyl-sn-glycerol 3-phosphate (12-methyl-tetradecanoyl, anteiso-C15)  (cytosol)
   Genes: WP_000715469.1 or WP_000977679.1 or WP_000085764.1 or IE7_RS21030
   MetaNetX MNXR28714

163. isohexadecanoyl-Diacylglycerol kinase, EC 2.7.1.107
   1,2-Diisohexadecanoyl-sn-glycerol + ATP => ADP + proton + 1,2-diisohexadecanoyl-sn-glycerol 3-phosphate (14-methyl-pentadecanoyl, iso-C16)  (cytosol)
   Genes: WP_000085764.1 or IE7_RS21030 or WP_000715469.1 or WP_000977679.1
   MetaNetX MNXR28715

164. isopentadecanoyl-Diacylglycerol kinase, EC 2.7.1.107
   1,2-Diisopentadecanoyl-sn-glycerol + ATP => ADP + proton + 1,2-diisopentadecanoyl-sn-glycerol 3-phosphate (13-methyl-tetradecanoyl, iso-C15)  (cytosol)
   Genes: IE7_RS21030 or WP_000085764.1 or WP_000977679.1 or WP_000715469.1
   MetaNetX MNXR28713

165. isotetradecanoyl-Diacylglycerol kinase, EC 2.7.1.107
   1,2-Diisotetradecanoyl-sn-glycerol + ATP => ADP + proton + 1,2-diisotetradecanoyl-sn-glycerol 3-phosphate (12-methyl-tridecanoyl, iso-C14)  (cytosol)
   Genes: WP_000715469.1 or WP_000977679.1 or WP_000085764.1 or IE7_RS21030
   MetaNetX MNXR28712

166. Lysophospholipase L1 (2-acylglycerophosphoethanolamine, n-C12:0), EC 3.1.1.5
   1-Acyl-sn-glycero-3-phosphoethanolamine (n-C12:0) + Water => laurate + sn-Glycero-3-phosphoethanolamine + proton  (cytosol)
   Genes: IE7_RS08390 or IE7_RS23305
   MetaNetX MNXR94194

167. Glycerophosphodiester phosphodiesterase (Glycerophosphoethanolamine), EC 3.1.4.46
   sn-Glycero-3-phosphoethanolamine + Water => Ethanolamine + Glycerol 3-phosphate + proton  (cytosol)
   Genes: (WP_001164706.1 or IE7_RS26280 or WP_000725661.1 or IE7_RS02435 or WP_001226363.1 or IE7_RS20385) or (IE7_RS16560 or IE7_RS12690)
   MetaNetX MNXR2803

168. Lysophospholipase L1 (2-acylglycerophosphoethanolamine, n-C14:0), EC 3.1.1.5
   1-Acyl-sn-glycero-3-phosphoethanolamine (n-C14:0) + Water => sn-Glycero-3-phosphoethanolamine + proton + tetradecanoate (n-C14:0)  (cytosol)
   Genes: IE7_RS08390 or IE7_RS23305
   MetaNetX MNXR3277

169. Lysophospholipase L1 (2-acylglycerophosphoethanolamine, n-C14:1), EC 3.1.1.5
   1-Acyl-sn-glycero-3-phosphoethanolamine (n-C14:1) + Water => sn-Glycero-3-phosphoethanolamine + proton + tetradecenoate (n-C14:1)  (cytosol)
   Genes: IE7_RS08390 or IE7_RS23305
   MetaNetX MNXR94195

170. Lysophospholipase L1 (2-acylglycerophosphoethanolamine, n-C16:0), EC 3.1.1.5
   1-Acyl-sn-glycero-3-phosphoethanolamine (n-C16:0) + Water => sn-Glycero-3-phosphoethanolamine + proton + Hexadecanoate (n-C16:0)  (cytosol)
   Genes: IE7_RS08390 or IE7_RS23305
   MetaNetX MNXR3279

171. Lysophospholipase L1 (2-acylglycerophosphoethanolamine, n-C16:1), EC 3.1.1.5
   1-Acyl-sn-glycero-3-phosphoethanolamine (n-C16:1) + Water => sn-Glycero-3-phosphoethanolamine + proton + Hexadecenoate (n-C16:1)  (cytosol)
   Genes: IE7_RS23305 or IE7_RS08390
   MetaNetX MNXR94196

172. Lysophospholipase L1 (2-acylglycerophosphoethanolamine, n-C18:0), EC 3.1.1.5
   1-Acyl-sn-glycero-3-phosphoethanolamine (n-C18:0) + Water => sn-Glycero-3-phosphoethanolamine + proton + octadecanoate (n-C18:0)  (cytosol)
   Genes: IE7_RS08390 or IE7_RS23305
   MetaNetX MNXR80382

173. Lysophospholipase L1 (2-acylglycerophosphoethanolamine, n-C18:1), EC 3.1.1.5
   1-Acyl-sn-glycero-3-phosphoethanolamine (n-C18:1) + Water => sn-Glycero-3-phosphoethanolamine + proton + octadecenoate (n-C18:1)  (cytosol)
   Genes: IE7_RS08390 or IE7_RS23305
   MetaNetX MNXR80383

174. Lysophospholipase L1 (2-acylglycerophosphoglycerol, n-C12:0), EC 3.1.1.5
   1-Acyl-sn-glycero-3-phosphoglycerol (n-C12:0) + Water => laurate + Glycerophosphoglycerol + proton  (cytosol)
   Genes: IE7_RS23305 or IE7_RS08390
   MetaNetX MNXR94197

175. Glycerophosphodiester phosphodiesterase (Glycerophosphoglycerol), EC 3.1.4.46
   Glycerophosphoglycerol + Water => Glycerol 3-phosphate + Glycerol + proton  (cytosol)
   Genes: (IE7_RS20385 or IE7_RS26280 or WP_001164706.1 or WP_001226363.1 or IE7_RS02435 or WP_000725661.1) or (IE7_RS16560 or IE7_RS12690)
   MetaNetX MNXR69183

176. Lysophospholipase L1 (2-acylglycerophosphoglycerol, n-C14:0), EC 3.1.1.5
   1-Acyl-sn-glycero-3-phosphoglycerol (n-C14:0) + Water => Glycerophosphoglycerol + proton + tetradecanoate (n-C14:0)  (cytosol)
   Genes: IE7_RS23305 or IE7_RS08390
   MetaNetX MNXR94198

177. Lysophospholipase L1 (2-acylglycerophosphoglycerol, n-C14:1), EC 3.1.1.5
   1-Acyl-sn-glycero-3-phosphoglycerol (n-C14:1) + Water => Glycerophosphoglycerol + proton + tetradecenoate (n-C14:1)  (cytosol)
   Genes: IE7_RS23305 or IE7_RS08390
   MetaNetX MNXR94199

178. Lysophospholipase L1 (2-acylglycerophosphoglycerol, n-C16:0), EC 3.1.1.5
   1-Acyl-sn-glycero-3-phosphoglycerol (n-C16:0) + Water => Glycerophosphoglycerol + proton + Hexadecanoate (n-C16:0)  (cytosol)
   Genes: IE7_RS23305 or IE7_RS08390
   MetaNetX MNXR94200

179. Lysophospholipase L1 (2-acylglycerophosphoglycerol, n-C16:1), EC 3.1.1.5
   1-Acyl-sn-glycero-3-phosphoglycerol (n-C16:1) + Water => Glycerophosphoglycerol + proton + Hexadecenoate (n-C16:1)  (cytosol)
   Genes: IE7_RS08390 or IE7_RS23305
   MetaNetX MNXR94201

180. Lysophospholipase L1 (2-acylglycerophosphoglycerol, n-C18:0), EC 3.1.1.5
   1-Acyl-sn-glycero-3-phosphoglycerol (n-C18:0) + Water => Glycerophosphoglycerol + proton + octadecanoate (n-C18:0)  (cytosol)
   Genes: IE7_RS23305 or IE7_RS08390
   MetaNetX MNXR94202

181. Lysophospholipase L1 (2-acylglycerophosphoglycerol, n-C18:1), EC 3.1.1.5
   1-Acyl-sn-glycero-3-phosphoglycerol (n-C18:1) + Water => Glycerophosphoglycerol + proton + octadecenoate (n-C18:1)  (cytosol)
   Genes: IE7_RS08390 or IE7_RS23305
   MetaNetX MNXR69346

182. Lysophospholipase L2 (2-acylglycerophosphotidate, n-C12:0), EC 3.1.1.5
   2-dodecanoyl-sn-glycerol 3-phosphate + Water => laurate + Glycerol 3-phosphate + 2 proton  (cytosol)
   Genes: IE7_RS08390 or IE7_RS23305
   MetaNetX MNXR69347

183. Lysophospholipase L2 (2-acylglycerophosphotidate, n-C14:0), EC 3.1.1.5
   2-tetradecanoyl-sn-glycerol 3-phosphate + Water => Glycerol 3-phosphate + 2 proton + tetradecanoate (n-C14:0)  (cytosol)
   Genes: IE7_RS23305 or IE7_RS08390
   MetaNetX MNXR69348

184. Lysophospholipase L2 (2-acylglycerophosphotidate, n-C14:1), EC 3.1.1.5
   2-tetradec-7-enoyl-sn-glycerol 3-phosphate + Water => Glycerol 3-phosphate + 2 proton + tetradecenoate (n-C14:1)  (cytosol)
   Genes: IE7_RS23305 or IE7_RS08390
   MetaNetX MNXR69349

185. Lysophospholipase L2 (2-acylglycerophosphotidate, n-C16:0), EC 3.1.1.5
   2-hexadecanoyl-sn-glycerol 3-phosphate + Water => Glycerol 3-phosphate + 2 proton + Hexadecanoate (n-C16:0)  (cytosol)
   Genes: IE7_RS08390 or IE7_RS23305
   MetaNetX MNXR83224

186. Lysophospholipase L2 (2-acylglycerophosphotidate, n-C16:1), EC 3.1.1.5
   2-hexadec-9-enoyl-sn-glycerol 3-phosphate + Water => Glycerol 3-phosphate + 2 proton + Hexadecenoate (n-C16:1)  (cytosol)
   Genes: IE7_RS23305 or IE7_RS08390
   MetaNetX MNXR80385

187. Lysophospholipase L2 (2-acylglycerophosphotidate, n-C18:0), EC 3.1.1.5
   2-octadecanoyl-sn-glycerol 3-phosphate + Water => Glycerol 3-phosphate + 2 proton + octadecanoate (n-C18:0)  (cytosol)
   Genes: IE7_RS08390 or IE7_RS23305
   MetaNetX MNXR83225

188. Lysophospholipase L2 (2-acylglycerophosphotidate, n-C18:1), EC 3.1.1.5
   2-octadec-11-enoyl-sn-glycerol 3-phosphate + Water => Glycerol 3-phosphate + 2 proton + octadecenoate (n-C18:1)  (cytosol)
   Genes: IE7_RS08390 or IE7_RS23305
   MetaNetX MNXR69352

189. Lysophospholipase L2 (2-acylglycerophosphoethanolamine, n-C12:0), EC 3.1.1.5
   2-Acyl-sn-glycero-3-phosphoethanolamine (n-C12:0) + Water => laurate + sn-Glycero-3-phosphoethanolamine + proton  (cytosol)
   Genes: IE7_RS23305 or IE7_RS08390
   MetaNetX MNXR94217

190. Lysophospholipase L2 (2-acylglycerophosphoethanolamine, n-C14:0), EC 3.1.1.5
   2-Acyl-sn-glycero-3-phosphoethanolamine (n-C14:0) + Water => sn-Glycero-3-phosphoethanolamine + proton + tetradecanoate (n-C14:0)  (cytosol)
   Genes: IE7_RS23305 or IE7_RS08390
   MetaNetX MNXR3312

191. Lysophospholipase L2 (2-acylglycerophosphoethanolamine, n-C14:1), EC 3.1.1.5
   2-Acyl-sn-glycero-3-phosphoethanolamine (n-C14:1) + Water => sn-Glycero-3-phosphoethanolamine + proton + tetradecenoate (n-C14:1)  (cytosol)
   Genes: IE7_RS23305 or IE7_RS08390
   MetaNetX MNXR94218

192. Lysophospholipase L2 (2-acylglycerophosphoethanolamine, n-C16:0), EC 3.1.1.5
   2-Acyl-sn-glycero-3-phosphoethanolamine (n-C16:0) + Water => sn-Glycero-3-phosphoethanolamine + proton + Hexadecanoate (n-C16:0)  (cytosol)
   Genes: IE7_RS08390 or IE7_RS23305
   MetaNetX MNXR69370

193. Lysophospholipase L2 (2-acylglycerophosphoethanolamine, n-C16:1), EC 3.1.1.5
   2-Acyl-sn-glycero-3-phosphoethanolamine (n-C16:1) + Water => sn-Glycero-3-phosphoethanolamine + proton + Hexadecenoate (n-C16:1)  (cytosol)
   Genes: IE7_RS23305 or IE7_RS08390
   MetaNetX MNXR94219

194. Lysophospholipase L2 (2-acylglycerophosphoethanolamine, n-C18:0), EC 3.1.1.5
   2-Acyl-sn-glycero-3-phosphoethanolamine (n-C18:0) + Water => sn-Glycero-3-phosphoethanolamine + proton + octadecanoate (n-C18:0)  (cytosol)
   Genes: IE7_RS08390 or IE7_RS23305
   MetaNetX MNXR69371

195. Lysophospholipase L2 (2-acylglycerophosphoethanolamine, n-C18:1), EC 3.1.1.5
   2-Acyl-sn-glycero-3-phosphoethanolamine (n-C18:1) + Water => sn-Glycero-3-phosphoethanolamine + proton + octadecenoate (n-C18:1)  (cytosol)
   Genes: IE7_RS23305 or IE7_RS08390
   MetaNetX MNXR94220

196. Lysophospholipase L2 (2-acylglycerophosphoglycerol, n-C12:0), EC 3.1.1.5
   2-Acyl-sn-glycero-3-phosphoglycerol (n-C12:0) + Water => laurate + Glycerophosphoglycerol + proton  (cytosol)
   Genes: IE7_RS23305 or IE7_RS08390
   MetaNetX MNXR94221

197. Lysophospholipase L2 (2-acylglycerophosphoglycerol, n-C14:0), EC 3.1.1.5
   2-Acyl-sn-glycero-3-phosphoglycerol (n-C14:0) + Water => Glycerophosphoglycerol + proton + tetradecanoate (n-C14:0)  (cytosol)
   Genes: IE7_RS23305 or IE7_RS08390
   MetaNetX MNXR94222

198. Lysophospholipase L2 (2-acylglycerophosphoglycerol, n-C14:1), EC 3.1.1.5
   2-Acyl-sn-glycero-3-phosphoglycerol (n-C14:1) + Water => Glycerophosphoglycerol + proton + tetradecenoate (n-C14:1)  (cytosol)
   Genes: IE7_RS23305 or IE7_RS08390
   MetaNetX MNXR94223

199. Lysophospholipase L2 (2-acylglycerophosphoglycerol, n-C16:0), EC 3.1.1.5
   2-Acyl-sn-glycero-3-phosphoglycerol (n-C16:0) + Water => Glycerophosphoglycerol + proton + Hexadecanoate (n-C16:0)  (cytosol)
   Genes: IE7_RS08390 or IE7_RS23305
   MetaNetX MNXR94224

200. Lysophospholipase L2 (2-acylglycerophosphoglycerol, n-C16:1), EC 3.1.1.5
   2-Acyl-sn-glycero-3-phosphoglycerol (n-C16:1) + Water => Glycerophosphoglycerol + proton + Hexadecenoate (n-C16:1)  (cytosol)
   Genes: IE7_RS08390 or IE7_RS23305
   MetaNetX MNXR94225

201. Lysophospholipase L2 (2-acylglycerophosphoglycerol, n-C18:0), EC 3.1.1.5
   2-Acyl-sn-glycero-3-phosphoglycerol (n-C18:0) + Water => Glycerophosphoglycerol + proton + octadecanoate (n-C18:0)  (cytosol)
   Genes: IE7_RS23305 or IE7_RS08390
   MetaNetX MNXR94226

202. Lysophospholipase L2 (2-acylglycerophosphoglycerol, n-C18:1), EC 3.1.1.5
   2-Acyl-sn-glycero-3-phosphoglycerol (n-C18:1) + Water => Glycerophosphoglycerol + proton + octadecenoate (n-C18:1)  (cytosol)
   Genes: IE7_RS23305 or IE7_RS08390
   MetaNetX MNXR94227

203. CTP:N-methylethanolamine-phosphate cytidylyltransferase
   N-methylethanolaminium phosphate(1-) + CTP + proton <=> CDP-N-methylethanolamine + Diphosphate  (cytosol)
   Genes: IE7_RS00050 or WP_000288282.1